Pathway: Pyruvate metabolism - Corynebacterium pseudotuberculosis CS_10
KEGG pathway cpsu00620
Organism: Corynebacterium pseudotuberculosis CS_10 (Prokaryotes > Bacteria > Actinomycetota > Corynebacterium)
The steps and any description are KEGG's general ones. This genome's genes are matched to them by orthology.
Class: Metabolism > Carbohydrate metabolism

[Pyruvate oxidation, pyruvate => acetyl-CoA (module M00307, complete in this genome)]
(1) Pyruvate + Thiamin diphosphate => 2-(alpha-Hydroxyethyl)thiamine diphosphate. Pyruvate + Thiamin diphosphate <=> 2-(alpha-Hydroxyethyl)thiamine diphosphate + CO2 (R00014, EC 1.2.4.1). Catalysed by pyruvate dehydrogenase E1 component: CPTB_01670.
(2) 2-(alpha-Hydroxyethyl)thiamine diphosphate + Enzyme N6-(lipoyl)lysine <=> [Dihydrolipoyllysine-residue acetyltransferase] S-acetyldihydrolipoyllysine + Thiamin diphosphate (R03270, EC 1.2.4.1). Catalysed by pyruvate dehydrogenase E1 component: CPTB_01670.
(3) [Dihydrolipoyllysine-residue acetyltransferase] S-acetyldihydrolipoyllysine <=> Acetyl-CoA + Enzyme N6-(dihydrolipoyl)lysine. Acetyl-CoA + Enzyme N6-(dihydrolipoyl)lysine <=> CoA + [Dihydrolipoyllysine-residue acetyltransferase] S-acetyldihydrolipoyllysine (R02569, EC 2.3.1.12). Catalysed by pyruvate dehydrogenase E2 component (dihydrolipoyllysine-residue acetyltransferase): CPTB_01739.
* Alternative to steps 1-3: Pyruvate => Acetyl-CoA. Pyruvate + CoA + NAD+ <=> Acetyl-CoA + CO2 + NADH + H+ (R00209, EC 1.2.1.104). Catalysed by pyruvate dehydrogenase E1 component: CPTB_01670; dihydrolipoyl dehydrogenase: CPTB_00761; pyruvate dehydrogenase E2 component (dihydrolipoyllysine-residue acetyltransferase): CPTB_01739.
(4) Enzyme N6-(dihydrolipoyl)lysine <=> Enzyme N6-(lipoyl)lysine. Enzyme N6-(dihydrolipoyl)lysine + NAD+ <=> Enzyme N6-(lipoyl)lysine + NADH + H+ (R07618, EC 1.8.1.4). Catalysed by dihydrolipoyl dehydrogenase: CPTB_00761.

[Phosphate acetyltransferase-acetate kinase pathway, acetyl-CoA => acetate (module M00579, complete in this genome)]
(1) Acetyl-CoA <=> Acetyl phosphate. Acetyl-CoA + Orthophosphate <=> CoA + Acetyl phosphate (R00230, EC 2.3.1.8). Catalysed by phosphate acetyltransferase: CPTB_01314.
(2) Acetyl phosphate <=> Acetate. ATP + Acetate <=> ADP + Acetyl phosphate (R00315, EC 2.7.2.1). Catalysed by acetate kinase: CPTB_01315.

[CAM (Crassulacean acid metabolism), dark (module M00168, complete in this genome)]
(1) Phosphoenolpyruvate + CO2 => Oxaloacetate. Orthophosphate + Oxaloacetate <=> H2O + Phosphoenolpyruvate + CO2 (R00345, EC 4.1.1.31). Catalysed by phosphoenolpyruvate carboxylase: CPTB_02086.
(2) Oxaloacetate <=> (S)-Malate. (S)-Malate + NAD+ <=> Oxaloacetate + NADH + H+ (R00342, EC 1.1.1.37). Catalysed by malate dehydrogenase: CPTB_01566.

[Further reactions]
* Phosphoenolpyruvate => Pyruvate. ATP + Pyruvate <=> ADP + Phosphoenolpyruvate (R00200, EC 2.7.1.40). Catalysed by pyruvate kinase: CPTB_01830.
* Acetyl phosphate => Acetate. Acetyl phosphate + H2O <=> Acetate + Orthophosphate (R00317, EC 3.6.1.7). Catalysed by acylphosphatase: CPTB_01846.
* Acetyl-CoA + Formate <=> Pyruvate. Acetyl-CoA + Formate <=> CoA + Pyruvate (R00212, EC 2.3.1.54). Catalysed by formate C-acetyltransferase: CPTB_00749.
* Pyruvate => Oxaloacetate. ATP + Pyruvate + HCO3- <=> ADP + Orthophosphate + Oxaloacetate (R00344, EC 6.4.1.1). Catalysed by pyruvate carboxylase: CPTB_00513.
* Pyruvate => Acetate. Pyruvate + Ubiquinone + H2O <=> Acetate + Ubiquinol + CO2 (R03145, EC 1.2.5.1). Catalysed by pyruvate dehydrogenase (quinone): CPTB_01399.
* Acetate <=> Acetyl-CoA. Succinyl-CoA + Acetate <=> Acetyl-CoA + Succinate (R10343, EC 2.8.3.18). Catalysed by succinyl-CoA:acetate CoA-transferase: CPTB_01443.
* Acetyl-CoA => Malonyl-CoA. ATP + Acetyl-CoA + HCO3- <=> ADP + Orthophosphate + Malonyl-CoA (R00742, EC 6.4.1.2). Catalysed by acetyl-CoA/propionyl-CoA/long-chain acyl-CoA carboxylase, biotin carboxylase, biotin carboxyl carrier protein: CPTB_00510.
* Acetyl-CoA => alpha-Isopropylmalate. alpha-Isopropylmalate + CoA <=> Acetyl-CoA + 3-Methyl-2-oxobutanoic acid + H2O (R01213, EC 2.3.3.13). Catalysed by 2-isopropylmalate synthase: CPTB_00844.
* Phosphoenolpyruvate => Pyruvate. Nucleoside triphosphate + Pyruvate <=> NDP + Phosphoenolpyruvate (R02320, EC 2.7.1.40). Catalysed by pyruvate kinase: CPTB_01830.
* Oxaloacetate <=> Phosphoenolpyruvate. GTP + Oxaloacetate <=> GDP + Phosphoenolpyruvate + CO2 (R00431, EC 4.1.1.32). Catalysed by phosphoenolpyruvate carboxykinase (GTP): CPTB_01191.
* Oxaloacetate <=> Phosphoenolpyruvate. ITP + Oxaloacetate <=> IDP + Phosphoenolpyruvate + CO2 (R00726, EC 4.1.1.32). Catalysed by phosphoenolpyruvate carboxykinase (GTP): CPTB_01191.
* (S)-Malate <=> Fumarate. (S)-Malate <=> Fumarate + H2O (R01082, EC 4.2.1.2). Catalysed by fumarate hydratase, class II: CPTB_00241.
* (S)-Malate <=> Oxaloacetate. (S)-Malate + FAD <=> Oxaloacetate + FADH2 (R01257, EC 1.1.5.4). Catalysed by malate dehydrogenase (quinone): CPTB_01890.
* (S)-Lactate <=> Pyruvate. (S)-Lactate + NAD+ <=> Pyruvate + NADH + H+ (R00703, EC 1.1.1.27). Catalysed by L-lactate dehydrogenase: CPTB_00699, CPTB_01136.
* Acetaldehyde <=> Acetate. Acetaldehyde + NADP+ + H2O <=> Acetate + NADPH + H+ (R00711, EC 1.2.1.-). Catalysed by aldehyde dehydrogenase: CPTB_01249.
* Ethanol <=> Acetaldehyde. Ethanol + NAD+ <=> Acetaldehyde + NADH + H+ (R00754, EC 1.1.1.1). Catalysed by alcohol dehydrogenase, propanol-preferring: CPTB_01251.
* (R)-S-Lactoylglutathione => (R)-Lactate. (R)-S-Lactoylglutathione + H2O <=> Glutathione + (R)-Lactate (R01736, EC 3.1.2.6). Catalysed by hydroxyacylglutathione hydrolase: CPTB_02026.

[Modules complete in this genome]
* Phosphate acetyltransferase-acetate kinase pathway, acetyl-CoA => acetate (M00579)
* CAM (Crassulacean acid metabolism), dark (M00168)
* Pyruvate oxidation, pyruvate => acetyl-CoA (M00307)
